Riboflavin metabolism in Leminorella grimontii ATCC 33999 = DSM 5078
Subsystem of 1005999.13 (emmamglass/ProbioticsAndWomensHealth), a genome-scale metabolic model of Leminorella grimontii ATCC 33999 = DSM 5078. It holds 10 reactions and 13 genes.
The model file names no subsystems; reactions are grouped by the subsystem or pathway that their identifiers have in BiGG, VMH, KEGG or MetaCyc, so a group may be only a fragment of its pathway.
Gene identifiers with a prefix, such as lri:NCTC12151_02365, appear to be sequence matches in KEGG and can belong to other species.

reaction | equation | compartment | EC | gene rule | PMID
rxn33143_c: 5-Amino-6-(5-Phosphoribitylamino)Uracil:Nadp+ 1'-Oxidoreductase | NADP + 5-Amino-6--5-phosphoribitylaminouracil <-> NADPH + H+ + 5-Amino-6--5-phosphoribosylaminouracil | cytosol | 1.1.1.193 | lri:NCTC12151_02365 | -
rxn31834_c: 5-amino-6-(5-phosphoribitylamino)uracil phosphatase | H2O + 5-Amino-6--5-phosphoribitylaminouracil -> 4--1-D-Ribitylamino-5-aminouracil + Phosphate | cytosol | 3.1.3.-, 3.1.3.104 | cohn:KCTCHS21_45190 or fnf:BSQ88_05155 or lri:NCTC12151_03561 | -
rxn32021_c: 5-amino-6-(D-ribitylamino)uracil butanedionetransferase | 3-4-dihydroxy-2-butanone4-phosphate + 4--1-D-Ribitylamino-5-aminouracil -> 6-7-Dimethyl-8--1-D-ribityllumazine + 2 H2O + Phosphate + H+ | cytosol | 2.5.1.78 | lri:NCTC12151_02364 | -
rxn32591_c: 6,7-Dimethyl-8-(1-D-ribityl)lumazine:6,7-dimethyl-8-(1-D-ribityl) | H+ + 2 6-7-Dimethyl-8--1-D-ribityllumazine -> Riboflavin + 4--1-D-Ribitylamino-5-aminouracil | cytosol | 2.5.1.9 | lri:NCTC12151_01856 | -
rxn32424_c: ATP:riboflavin 5'-phosphotransferase | Riboflavin + ATP <-> FMN + ADP | cytosol | 2.7.1.26 | lri:NCTC12151_02662 or sbr:SY1_23010 | -
rxn33129_c: ATP:FMN adenylyltransferase | ATP + FMN -> FAD + PPi | cytosol | 2.7.7.2 | lri:NCTC12151_02662 or sbr:SY1_23010 | -
rxn38689_c: Fmn Hydrolase | H2O + FMN -> Phosphate + H+ + Riboflavin | cytosol | 3.1.3.-, 3.1.3.102, 3.1.3.2 | lri:NCTC12151_03561 or hpar:AL518_13335 | -
rxn32287_c: GTP 7,8-8,9-dihydrolase (diphosphate-forming) | 3 H2O + GTP -> PPi + Formate + 3 H+ + 2,5-Diamino-6-(5'-phosphoribosylamino)-4-pyrimidineone | cytosol | 3.5.4.25 | ppr:PBPRB1461 or arn:CGK93_10245 or lri:NCTC12151_01672 | -
rxn32932_c: 2,5-Diamino-6-hydroxy-4-(5-phosphoribosylamino)-pyrimidine 2-aminohydrolase | 2,5-Diamino-6-(5'-phosphoribosylamino)-4-pyrimidineone + H2O + H+ -> 5-Amino-6--5-phosphoribosylaminouracil + NH3 | cytosol | 3.5.4.26 | lri:NCTC12151_02365 | -
rxn32814_c: 3,4-Dihydroxy-2-butanone 4-phosphate synthase | D-Ribulose5-phosphate -> Formate + H+ + 3-4-dihydroxy-2-butanone4-phosphate | cytosol | 4.1.99.12 | lri:NCTC12151_02767 | -

Genes: lri:NCTC12151_02365, lri:NCTC12151_02662, sbr:SY1_23010, cohn:KCTCHS21_45190, fnf:BSQ88_05155, lri:NCTC12151_03561, lri:NCTC12151_02364, ppr:PBPRB1461, arn:CGK93_10245, lri:NCTC12151_01672, lri:NCTC12151_01856, lri:NCTC12151_02767, hpar:AL518_13335